# Biosynthesis of amino acids - Streptococcus agalactiae NGBS572
KEGG pathway sagg01230
Organism: Streptococcus agalactiae NGBS572 (Prokaryotes > Bacteria > Bacilli > Streptococcus)
Derived from the reference map by orthology, which does not show that the pathway is active here.
Class: Pathway map

Glycolysis, core module involving three-carbon compounds (module M00002, complete in this genome)
(1) Glycerone phosphate <=> D-Glyceraldehyde 3-phosphate. D-Glyceraldehyde 3-phosphate <=> Glycerone phosphate (R01015, EC 5.3.1.1). Catalysed by triosephosphate isomerase (TIM): EN73_04255.
(2) D-Glyceraldehyde 3-phosphate <=> 3-Phospho-D-glyceroyl phosphate. D-Glyceraldehyde 3-phosphate + Orthophosphate + NAD+ <=> 3-Phospho-D-glyceroyl phosphate + NADH + H+ (R01061, EC 1.2.1.12). Catalysed by glyceraldehyde 3-phosphate dehydrogenase (phosphorylating): EN73_08665.
(3) 3-Phospho-D-glyceroyl phosphate <=> 3-Phospho-D-glycerate. ATP + 3-Phospho-D-glycerate <=> ADP + 3-Phospho-D-glyceroyl phosphate (R01512, EC 2.7.2.3). Catalysed by phosphoglycerate kinase: EN73_08655.
(4) 3-Phospho-D-glycerate <=> 2-Phospho-D-glycerate. 2-Phospho-D-glycerate <=> 3-Phospho-D-glycerate (R01518, EC 5.4.2.11). Catalysed by 2,3-bisphosphoglycerate-dependent phosphoglycerate mutase: EN73_04260.
(5) 2-Phospho-D-glycerate <=> Phosphoenolpyruvate. 2-Phospho-D-glycerate <=> Phosphoenolpyruvate + H2O (R00658, EC 4.2.1.11). Catalysed by enolase 1/2/3: EN73_03675.
(6) Phosphoenolpyruvate => Pyruvate. ATP + Pyruvate <=> ADP + Phosphoenolpyruvate (R00200, EC 2.7.1.40). Catalysed by pyruvate kinase: EN73_05010.

Threonine biosynthesis, aspartate => homoserine => threonine (module M00018, complete in this genome)
(1) L-Aspartate => 4-Phospho-L-aspartate. ATP + L-Aspartate <=> ADP + 4-Phospho-L-aspartate (R00480, EC 2.7.2.4). Catalysed by aspartate kinase: EN73_01990.
(2) 4-Phospho-L-aspartate => L-Aspartate 4-semialdehyde. L-Aspartate 4-semialdehyde + Orthophosphate + NADP+ <=> 4-Phospho-L-aspartate + NADPH + H+ (R02291, EC 1.2.1.11). Catalysed by aspartate-semialdehyde dehydrogenase: EN73_05450.
(3) L-Aspartate 4-semialdehyde => L-Homoserine. L-Homoserine + NAD+ <=> L-Aspartate 4-semialdehyde + NADH + H+ (R01773, EC 1.1.1.3). Catalysed by homoserine dehydrogenase: EN73_05780. Alternatively: L-Homoserine + NADP+ <=> L-Aspartate 4-semialdehyde + NADPH + H+ (R01775, EC 1.1.1.3). Catalysed by homoserine dehydrogenase: EN73_05780.
(4) L-Homoserine => O-Phospho-L-homoserine. ATP + L-Homoserine <=> ADP + O-Phospho-L-homoserine (R01771, EC 2.7.1.39). Catalysed by homoserine kinase: EN73_05775.
(5) O-Phospho-L-homoserine => L-Threonine. O-Phospho-L-homoserine + H2O <=> L-Threonine + Orthophosphate (R01466, EC 4.2.3.1). Catalysed by threonine synthase: EN73_00450.

Pentose phosphate pathway, non-oxidative phase, fructose-6P => ribose-5P (module M00007, complete in this genome)
(1) D-Fructose 6-phosphate + D-Glyceraldehyde 3-phosphate <=> D-Erythrose 4-phosphate + D-Xylulose 5-phosphate (R01067, EC 2.2.1.1). Catalysed by transketolase: EN73_01260, EN73_01265, EN73_01675.
(2) D-Erythrose 4-phosphate + D-Fructose 6-phosphate <=> Sedoheptulose 7-phosphate + D-Glyceraldehyde 3-phosphate. Sedoheptulose 7-phosphate + D-Glyceraldehyde 3-phosphate <=> D-Erythrose 4-phosphate + D-Fructose 6-phosphate (R08575, EC 2.2.1.2). Catalysed by transaldolase: EN73_08865.
(3) Sedoheptulose 7-phosphate + D-Glyceraldehyde 3-phosphate <=> D-Ribose 5-phosphate + D-Xylulose 5-phosphate (R01641, EC 2.2.1.1). Catalysed by transketolase: EN73_01260, EN73_01265, EN73_01675.
(4) D-Xylulose 5-phosphate <=> D-Ribulose 5-phosphate. D-Ribulose 5-phosphate <=> D-Xylulose 5-phosphate (R01529, EC 5.1.3.1). Catalysed by ribulose-phosphate 3-epimerase: EN73_08705.
(5) D-Ribulose 5-phosphate <=> D-Ribose 5-phosphate. D-Ribose 5-phosphate <=> D-Ribulose 5-phosphate (R01056, EC 5.3.1.6). Catalysed by ribose 5-phosphate isomerase A: EN73_06095.

Serine biosynthesis, glycerate-3P => serine (module M00020, complete in this genome)
(1) 3-Phospho-D-glycerate <=> 3-Phosphonooxypyruvate. 3-Phospho-D-glycerate + NAD+ <=> 3-Phosphonooxypyruvate + NADH + H+ (R01513, EC 1.1.1.95). Catalysed by D-3-phosphoglycerate dehydrogenase / 2-oxoglutarate reductase: EN73_07695.
(2) 3-Phosphonooxypyruvate <=> O-Phospho-L-serine. O-Phospho-L-serine + 2-Oxoglutarate <=> 3-Phosphonooxypyruvate + L-Glutamate (R04173, EC 2.6.1.52). Catalysed by phosphoserine aminotransferase: EN73_07705.
(3) O-Phospho-L-serine => L-Serine. O-Phospho-L-serine + H2O <=> L-Serine + Orthophosphate (R00582, EC 3.1.3.3). Catalysed by phosphoserine phosphatase: EN73_03660.

Proline biosynthesis, glutamate => proline (module M00015, complete in this genome)
(1) L-Glutamate => L-Glutamyl 5-phosphate. ATP + L-Glutamate <=> ADP + L-Glutamyl 5-phosphate (R00239, EC 2.7.2.11). Catalysed by glutamate 5-kinase: EN73_01700.
(2) L-Glutamyl 5-phosphate => L-Glutamate 5-semialdehyde. L-Glutamate 5-semialdehyde + Orthophosphate + NADP+ <=> L-Glutamyl 5-phosphate + NADPH + H+ (R03313, EC 1.2.1.41). Catalysed by glutamate-5-semialdehyde dehydrogenase: EN73_01705.
(3) L-Glutamate 5-semialdehyde => (S)-1-Pyrroline-5-carboxylate. L-Glutamate 5-semialdehyde <=> (S)-1-Pyrroline-5-carboxylate + H2O (R03314). Non-enzymatic.
(4) (S)-1-Pyrroline-5-carboxylate => L-Proline. L-Proline + NADP+ <=> (S)-1-Pyrroline-5-carboxylate + NADPH + H+ (R01251, EC 1.5.1.2). Catalysed by pyrroline-5-carboxylate reductase: EN73_01145.

Arginine biosynthesis, ornithine => arginine (module M00844, complete in this genome)
(1) Carbamoyl phosphate + L-Ornithine => L-Citrulline. Carbamoyl phosphate + L-Ornithine <=> Orthophosphate + L-Citrulline (R01398, EC 2.1.3.3). Catalysed by ornithine carbamoyltransferase: EN73_10230, EN73_10425.
(2) L-Citrulline + L-Aspartate => N-(L-Arginino)succinate. ATP + L-Citrulline + L-Aspartate <=> AMP + Diphosphate + N-(L-Arginino)succinate (R01954, EC 6.3.4.5). Catalysed by argininosuccinate synthase: EN73_00870.
(3) N-(L-Arginino)succinate => L-Arginine + Fumarate. N-(L-Arginino)succinate <=> Fumarate + L-Arginine (R01086, EC 4.3.2.1). Catalysed by argininosuccinate lyase: EN73_00875.

Cysteine biosynthesis, serine => cysteine (module M00021, complete in this genome)
(1) L-Serine => O-Acetyl-L-serine. L-Serine + Acetyl-CoA <=> O-Acetyl-L-serine + CoA (R00586, EC 2.3.1.30). Catalysed by serine O-acetyltransferase: EN73_01290.
(2) O-Acetyl-L-serine + Hydrogen sulfide => L-Cysteine. O-Acetyl-L-serine + Hydrogen sulfide <=> L-Cysteine + Acetate (R00897, EC 2.5.1.47). Catalysed by cysteine synthase: EN73_01940.

Methionine biosynthesis, aspartate => homoserine => methionine (module M00017, partly present)
(1) L-Aspartate => 4-Phospho-L-aspartate. Reaction R00480 (EN73_01990), as in step 1 of module M00018.
(2) 4-Phospho-L-aspartate => L-Aspartate 4-semialdehyde. Reaction R02291 (EN73_05450), as in step 2 of module M00018.
(3) L-Aspartate 4-semialdehyde => L-Homoserine. Reaction R01773 (EN73_05780), as in step 3 of module M00018. Alternatively: Reaction R01775 (EN73_05780), as in step 3 of module M00018.
(4) L-Homoserine => O-Succinyl-L-homoserine. Reaction R01777. No gene is listed for this step.
(5) O-Succinyl-L-homoserine => L-Cystathionine. Reaction R03260. No gene is listed for this step.
(6) From the product of step 3: L-Homoserine => O-Phospho-L-homoserine. Reaction R01771 (EN73_05775), as in step 4 of module M00018.
(7) O-Phospho-L-homoserine => L-Cystathionine. Reaction R13363. No gene is listed for this step.
(8) L-Cystathionine => L-Homocysteine. L-Cystathionine + H2O <=> L-Homocysteine + Ammonia + Pyruvate (R01286, EC 4.4.1.13). Catalysed by cysteine-S-conjugate beta-lyase: EN73_07780.
(9) L-Homocysteine => L-Methionine. 5-Methyltetrahydrofolate + L-Homocysteine <=> Tetrahydrofolate + L-Methionine (R00946, EC 2.1.1.13). Catalysed by methionine synthase / methylenetetrahydrofolate reductase (NADH): EN73_09795. Alternatively: 5-Methyltetrahydropteroyltri-L-glutamate + L-Homocysteine <=> Tetrahydropteroyltri-L-glutamate + L-Methionine (R04405, EC 2.1.1.14). Catalysed by 5-methyltetrahydropteroyltriglutamate--homocysteine methyltransferase: EN73_09800.

Shikimate pathway, phosphoenolpyruvate + erythrose-4P => chorismate (module M00022, partly present)
(1) Phosphoenolpyruvate + D-Erythrose 4-phosphate => 2-Dehydro-3-deoxy-D-arabino-heptonate 7-phosphate. Phosphoenolpyruvate + D-Erythrose 4-phosphate + H2O <=> 2-Dehydro-3-deoxy-D-arabino-heptonate 7-phosphate + Orthophosphate (R01826, EC 2.5.1.54). Catalysed by 3-deoxy-7-phosphoheptulonate synthase: EN73_08260.
(2) 2-Dehydro-3-deoxy-D-arabino-heptonate 7-phosphate => 3-Dehydroquinate. 2-Dehydro-3-deoxy-D-arabino-heptonate 7-phosphate <=> 3-Dehydroquinate + Orthophosphate (R03083, EC 4.2.3.4). Catalysed by 3-dehydroquinate synthase: EN73_06850.
(3) 3-Dehydroquinate => 3-Dehydroshikimate. 3-Dehydroquinate <=> 3-Dehydroshikimate + H2O (R03084, EC 4.2.1.10). Catalysed by 3-dehydroquinate dehydratase I: aroD (EN73_06855).
(4) 3-Dehydroshikimate => Shikimate. Reaction R02413. No gene is listed for this step.
(5) Shikimate => Shikimate 3-phosphate. ATP + Shikimate <=> ADP + Shikimate 3-phosphate (R02412, EC 2.7.1.71). Catalysed by shikimate kinase: EN73_03690.
(6) Shikimate 3-phosphate => 5-O-(1-Carboxyvinyl)-3-phosphoshikimate. Phosphoenolpyruvate + Shikimate 3-phosphate <=> Orthophosphate + 5-O-(1-Carboxyvinyl)-3-phosphoshikimate (R03460, EC 2.5.1.19). Catalysed by 3-phosphoshikimate 1-carboxyvinyltransferase: EN73_03685.
(7) 5-O-(1-Carboxyvinyl)-3-phosphoshikimate => Chorismate. 5-O-(1-Carboxyvinyl)-3-phosphoshikimate <=> Chorismate + Orthophosphate (R01714, EC 4.2.3.5). Catalysed by chorismate synthase: EN73_06845.

Cysteine biosynthesis, methionine => cysteine (module M00609, partly present)
(1) L-Methionine => S-Adenosyl-L-methionine. Orthophosphate + Diphosphate + S-Adenosyl-L-methionine <=> ATP + L-Methionine + H2O (R00177, EC 2.5.1.6). Catalysed by S-adenosylmethionine synthetase: EN73_04590.
(2) S-Adenosyl-L-methionine => S-Adenosyl-L-homocysteine. Reaction R10404. No gene is listed for this step.
(3) S-Adenosyl-L-homocysteine => S-Ribosyl-L-homocysteine. S-Adenosyl-L-homocysteine + H2O <=> S-Ribosyl-L-homocysteine + Adenine (R00194, EC 3.2.2.9). Catalysed by adenosylhomocysteine nucleosidase: EN73_07555.
(4) S-Ribosyl-L-homocysteine => L-Homocysteine. S-Ribosyl-L-homocysteine <=> (S)-4,5-Dihydroxypentane-2,3-dione + L-Homocysteine (R01291, EC 4.4.1.21). Catalysed by S-ribosylhomocysteine lyase: EN73_01805.
(5) L-Homocysteine => L-Cystathionine. Reaction R10305. No gene is listed for this step.
(6) L-Cystathionine => L-Cysteine. Reaction R01001. No gene is listed for this step.

Formaldehyde assimilation, ribulose monophosphate pathway (module M00345, partly present)
(1) D-Ribulose 5-phosphate + Formaldehyde <=> D-arabino-Hex-3-ulose 6-phosphate. Reaction R05338. No gene is listed for this step.
(2) D-arabino-Hex-3-ulose 6-phosphate <=> D-Fructose 6-phosphate. Reaction R05339. No gene is listed for this step.
(3) D-Fructose 6-phosphate <=> D-Fructose 1,6-bisphosphate. ATP + D-Fructose 6-phosphate <=> ADP + D-Fructose 1,6-bisphosphate (R00756, EC 2.7.1.11). Catalysed by 6-phosphofructokinase 1: EN73_05005.
(4) D-Fructose 1,6-bisphosphate <=> D-Glyceraldehyde 3-phosphate. D-Fructose 1,6-bisphosphate <=> Glycerone phosphate + D-Glyceraldehyde 3-phosphate (R01068, EC 4.1.2.13). Catalysed by fructose-bisphosphate aldolase, class II: EN73_00880.

Further reactions
* Pyruvate => (S)-2-Acetolactate. (S)-2-Acetolactate + CO2 <=> 2 Pyruvate (R00226, EC 2.2.1.6). Catalysed by acetolactate synthase I/II/III large subunit: EN73_06140.
* 3-Methyl-2-oxobutanoic acid <=> L-Valine. L-Valine + 2-Oxoglutarate <=> 3-Methyl-2-oxobutanoic acid + L-Glutamate (R01214, EC 2.6.1.42). Catalysed by branched-chain amino acid aminotransferase: EN73_05945.
* 2-Oxobutanoate => (S)-2-Aceto-2-hydroxybutanoate. Pyruvate + 2-Oxobutanoate <=> (S)-2-Aceto-2-hydroxybutanoate + CO2 (R08648, EC 2.2.1.6). Catalysed by acetolactate synthase I/II/III large subunit: EN73_06140.
* (S)-3-Methyl-2-oxopentanoic acid <=> L-Isoleucine. L-Isoleucine + 2-Oxoglutarate <=> (S)-3-Methyl-2-oxopentanoic acid + L-Glutamate (R02199, EC 2.6.1.42). Catalysed by branched-chain amino acid aminotransferase: EN73_05945.
* N-Acetyl-L-2-amino-6-oxopimelate => N6-Acetyl-LL-2,6-diaminoheptanedioate. N6-Acetyl-LL-2,6-diaminoheptanedioate + 2-Oxoglutarate <=> N-Acetyl-L-2-amino-6-oxopimelate + L-Glutamate (R04467, EC 2.6.1.-). Catalysed by aminotransferase: EN73_00265.
* N-Succinyl-LL-2,6-diaminoheptanedioate => LL-2,6-Diaminoheptanedioate. N-Succinyl-LL-2,6-diaminoheptanedioate + H2O <=> Succinate + LL-2,6-Diaminoheptanedioate (R02734, EC 3.5.1.18). Catalysed by succinyl-diaminopimelate desuccinylase: EN73_08040.
* Chorismate => Anthranilate. Chorismate + Ammonia <=> Anthranilate + Pyruvate + H2O (R00985, EC 4.1.3.27). Catalysed by anthranilate synthase component II: EN73_02775.
* Chorismate => Anthranilate. Chorismate + L-Glutamine <=> Anthranilate + Pyruvate + L-Glutamate (R00986, EC 4.1.3.27). Catalysed by anthranilate synthase component II: EN73_02775.
* Chorismate <=> Prephenate (R01715, EC 5.4.99.5). Catalysed by chorismate mutase: EN73_03155.
* D-Ribose 5-phosphate => 5-Phospho-alpha-D-ribose 1-diphosphate. ATP + D-Ribose 5-phosphate <=> AMP + 5-Phospho-alpha-D-ribose 1-diphosphate (R01049, EC 2.7.6.1). Catalysed by ribose-phosphate pyrophosphokinase: EN73_00260, EN73_05665.
* L-Histidinol phosphate => L-Histidinol. L-Histidinol phosphate + H2O <=> L-Histidinol + Orthophosphate (R03013, EC 3.1.3.15). Catalysed by histidinol-phosphatase (PHP family): EN73_06260.
* L-Aspartate => L-Asparagine. ATP + L-Aspartate + Ammonia <=> AMP + Diphosphate + L-Asparagine (R00483, EC 6.3.1.1). Catalysed by aspartate--ammonia ligase: EN73_02715.
* L-Glutamate => L-Glutamine. ATP + L-Glutamate + Ammonia <=> ADP + Orthophosphate + L-Glutamine (R00253, EC 6.3.1.2). Catalysed by glutamine synthetase: EN73_08640.
* L-Threonine <=> Glycine. L-Threonine <=> Glycine + Acetaldehyde (R00751, EC 4.1.2.48). Catalysed by threonine aldolase: EN73_08605.
* Glycine <=> L-Serine. 5,10-Methylenetetrahydrofolate + Glycine + H2O <=> Tetrahydrofolate + L-Serine (R00945, EC 2.1.2.1). Catalysed by glycine hydroxymethyltransferase: glyA (EN73_05550).
* L-Serine => Pyruvate. L-Serine <=> Pyruvate + Ammonia (R00220, EC 4.3.1.17). Catalysed by L-serine dehydratase: EN73_10325, EN73_10330.
* 2-Oxoglutarate <=> L-Glutamate. L-Alanine + 2-Oxoglutarate <=> Pyruvate + L-Glutamate (R00258, EC 2.6.1.2). Catalysed by alanine-synthesizing transaminase: EN73_08210.
* (S)-1-Pyrroline-5-carboxylate => L-Proline. L-Proline + NAD+ <=> (S)-1-Pyrroline-5-carboxylate + NADH + H+ (R01248, EC 1.5.1.2). Catalysed by pyrroline-5-carboxylate reductase: EN73_01145.
* O-Phospho-L-serine => L-Cysteine. O-Phospho-L-serine + Hydrogen sulfide <=> L-Cysteine + Orthophosphate (R07274, EC 2.5.1.47). Catalysed by cysteine synthase: EN73_01940.
* L-Leucine <=> 4-Methyl-2-oxopentanoate. L-Leucine + 2-Oxoglutarate <=> 4-Methyl-2-oxopentanoate + L-Glutamate (R01090, EC 2.6.1.42). Catalysed by branched-chain amino acid aminotransferase: EN73_05945.

Modules complete in this genome
* Serine biosynthesis, glycerate-3P => serine (M00020)
* Cysteine biosynthesis, serine => cysteine (M00021)
* Glycolysis, core module involving three-carbon compounds (M00002)
* PRPP biosynthesis, ribose-5P => PRPP (M00005)
* Pentose phosphate pathway, non-oxidative phase, fructose-6P => ribose-5P (M00007)
* Proline biosynthesis, glutamate => proline (M00015)
* Threonine biosynthesis, aspartate => homoserine => threonine (M00018)
* Arginine biosynthesis, ornithine => arginine (M00844)
